Methylglyoxal Metabolism in Escherichia coli str. K-12 substr. MG1655
Subsystem of iML1515_NMN_GAPN_anaerobic (SystemsBioinformatics/CatProductsAnalysis), a genome-scale metabolic model of Escherichia coli str. K-12 substr. MG1655. It holds 9 reactions and 10 genes.
The model file names no subsystems; reactions are grouped by the subsystem or pathway that their identifiers have in BiGG, VMH, KEGG or MetaCyc, so a group may be only a fragment of its pathway.

reaction | equation | compartment | EC | gene rule | PMID
Methylglyoxal synthase | Dihydroxyacetone phosphate -> Methylglyoxal + Phosphate | cytosol | 4.2.3.3 | mgsA [b0963] | -
Lactoylglutathione lyase | Reduced glutathione + Methylglyoxal -> (R)-S-Lactoylglutathione | cytosol | 4.4.1.5 | gloA [b1651] | -
Hydroxyacylglutathione hydrolase | H2O + (R)-S-Lactoylglutathione -> Reduced glutathione + H+ + D-Lactate | cytosol | 3.1.2.6 | gloB [b0212] | -
Glyoxalase III | H2O + Methylglyoxal -> H+ + D-Lactate | cytosol | 4.2.1.130 | hchA [b1967] | -
Aldose reductase (methylglyoxal) | H+ + Methylglyoxal + Nicotinamide adenine dinucleotide phosphate - reduced -> Acetol cytosol + Nicotinamide adenine dinucleotide phosphate | cytosol | 1.1.1.- | dkgA [b3012] or dkgB [b0207] or yeaE [b1781] or gpr [b3001] | -
L-Lactaldehyde:NADP+ 1-oxidoreductase | H+ + Methylglyoxal + Nicotinamide adenine dinucleotide phosphate - reduced -> L-Lactaldehyde + Nicotinamide adenine dinucleotide phosphate | cytosol | 1.1.1.283, 1.2.1.49 | - | -
D-Lactaldehyde:NAD+ 1-oxidoreductase | H+ + Methylglyoxal + Nicotinamide adenine dinucleotide - reduced -> D-Lactaldehyde + Nicotinamide adenine dinucleotide | cytosol | 1.1.1.79, 1.1.1.78 | gldA [b3945] | -
Aldose reductase (methylglyoxal) (nadh) | H+ + Methylglyoxal + Nicotinamide adenine dinucleotide - reduced -> Acetol cytosol + Nicotinamide adenine dinucleotide | cytosol | - | ydjG [b1771] | -
Aminoacetone:oxygen oxidoreductase(deaminating)(flavin-containing) | Aminoacetone + H2O + O2 -> Hydrogen peroxide + Methylglyoxal + Ammonium | cytosol | 1.4.3.4, 1.4.3.21, 1.4.3.6 | - | -